One subsystem of model_Tgondii_sampler (BioSystemsUM/merlinv4_paper), a genome-scale metabolic model of Toxoplasma gondii ME49: 54 reactions and 59 genes.

1. ATP + L-Aspartate + Ammonia <=> AMP + Diphosphate + L-Asparagine, EC 6.3.1.1, 6.3.5.4
   L-Aspartate + Ammonia + ATP <=> Diphosphate + L-Asparagine + AMP  (inside)
   Genes: TGME49_253430
   KEGG R00483

2. ATP + L-Aspartate + L-Glutamine + H2O <=> AMP + Diphosphate + L-Asparagine + L-Glutamate, EC 6.3.5.4
   L-Aspartate + H2O + ATP + L-Glutamine <=> Diphosphate + L-Asparagine + L-Glutamate + AMP  (inside)
   Genes: TGME49_253430
   KEGG R00578

3. L-Tyrosine + 2-Oxoglutarate <=> 3-(4-Hydroxyphenyl)pyruvate + L-Glutamate, EC 2.6.1.57, 2.6.1.5, 2.6.1.1, 2.6.1.9
   L-Tyrosine + 2-Oxoglutarate <=> L-Glutamate + 3-(4-Hydroxyphenyl)pyruvate  (inside)
   Genes: TGME49_310680 or TGME49_314295 or TGME49_248600
   KEGG R00734

4. L-Valine + 2-Oxoglutarate <=> 3-Methyl-2-oxobutanoic acid + L-Glutamate, EC 2.6.1.42, 2.6.1.6
   2-Oxoglutarate + L-Valine <=> L-Glutamate + 3-Methyl-2-oxobutanoic acid  (inside)
   Genes: TGME49_297850
   KEGG R01214

5. L-Histidinol phosphate + 2-Oxoglutarate <=> 3-(Imidazol-4-yl)-2-oxopropyl phosphate + L-Glutamate, EC 2.6.1.9
   L-Histidinol phosphate + 2-Oxoglutarate <=> L-Glutamate + 3-(Imidazol-4-yl)-2-oxopropyl phosphate  (inside)
   Genes: TGME49_310680
   KEGG R03243

6. L-Aspartate + 2-Oxoglutarate <=> Oxaloacetate + L-Glutamate, EC 2.6.1.1
   L-Aspartate + 2-Oxoglutarate <=> L-Glutamate + Oxaloacetate  (inside)
   Genes: TGME49_314295 or TGME49_248600
   KEGG R00355

7. L-Leucine + 2-Oxoglutarate <=> 4-Methyl-2-oxopentanoate + L-Glutamate, EC 2.6.1.42, 2.6.1.67, 2.6.1.6
   L-Leucine + 2-Oxoglutarate <=> L-Glutamate + 4-Methyl-2-oxopentanoate  (inside)
   Genes: TGME49_297850
   KEGG R01090

8. L-Phenylalanine + 2-Oxoglutarate <=> Phenylpyruvate + L-Glutamate, EC 2.6.1.57, 2.6.1.5, 2.6.1.1, 2.6.1.9
   2-Oxoglutarate + L-Phenylalanine <=> L-Glutamate + Phenylpyruvate  (inside)
   Genes: TGME49_310680 or TGME49_248600 or TGME49_314295
   KEGG R00694

9. L-Alanine + 2-Oxoglutarate <=> Pyruvate + L-Glutamate, EC 2.6.1.2
   L-Alanine + 2-Oxoglutarate <=> L-Glutamate + Pyruvate  (inside)
   Genes: TGME49_264030
   KEGG R00258

10. ATP + Pyruvate + HCO3- <=> ADP + Orthophosphate + Oxaloacetate, EC 6.4.1.1
   ATP + Pyruvate + HCO3- <=> ADP + Orthophosphate + Oxaloacetate  (inside)
   Genes: TGME49_284190
   KEGG R00344

11. ATP + Pyruvate <=> ADP + Phosphoenolpyruvate, EC 2.7.1.40
   ATP + Pyruvate <=> Phosphoenolpyruvate + ADP  (inside)
   Genes: PYKII or PYKI
   KEGG R00200

12. 2-Phospho-D-glycerate <=> Phosphoenolpyruvate + H2O, EC 4.2.1.11
   2-Phospho-D-glycerate <=> Phosphoenolpyruvate + H2O  (inside)
   Genes: TGME49_268850 or TGME49_268860
   KEGG R00658

13. Phosphoenolpyruvate + D-Erythrose 4-phosphate + H2O <=> 2-Dehydro-3-deoxy-D-arabino-heptonate 7-phosphate + Orthophosphate, EC 2.5.1.54
   Phosphoenolpyruvate + H2O + D-Erythrose 4-phosphate <=> 2-Dehydro-3-deoxy-D-arabino-heptonate 7-phosphate + Orthophosphate  (inside)
   Genes: TGME49_221260
   KEGG R01826

14. 2-Dehydro-3-deoxy-D-arabino-heptonate 7-phosphate <=> 3-Dehydroquinate + Orthophosphate, EC 4.2.3.4
   2-Dehydro-3-deoxy-D-arabino-heptonate 7-phosphate <=> 3-Dehydroquinate + Orthophosphate  (inside)
   Genes: TGME49_307040
   KEGG R03083

15. L-Aspartate 4-semialdehyde + Pyruvate <=> (2S,4S)-4-Hydroxy-2,3,4,5-tetrahydrodipicolinate + H2O, EC 4.3.3.7
   L-Aspartate 4-semialdehyde + Pyruvate <=> H2O + (2S,4S)-4-Hydroxy-2,3,4,5-tetrahydrodipicolinate  (inside)
   Genes: TGME49_242300
   KEGG R10147

16. 2,3,4,5-Tetrahydrodipicolinate + NADP+ + H2O <=> (2S,4S)-4-Hydroxy-2,3,4,5-tetrahydrodipicolinate + NADPH + H+, EC 1.17.1.8
   H2O + 2,3,4,5-Tetrahydrodipicolinate + NADP+ <=> H+ + NADPH + (2S,4S)-4-Hydroxy-2,3,4,5-tetrahydrodipicolinate  (inside)
   Genes: TGME49_243680
   KEGG R04199

17. 2,3,4,5-Tetrahydrodipicolinate + NAD+ + H2O <=> (2S,4S)-4-Hydroxy-2,3,4,5-tetrahydrodipicolinate + NADH + H+, EC 1.17.1.8
   H2O + 2,3,4,5-Tetrahydrodipicolinate + NAD+ <=> H+ + NADH + (2S,4S)-4-Hydroxy-2,3,4,5-tetrahydrodipicolinate  (inside)
   Genes: TGME49_243680
   KEGG R04198

18. O-Phospho-L-serine + 2-Oxoglutarate <=> 3-Phosphonooxypyruvate + L-Glutamate, EC 2.6.1.52
   O-Phospho-L-serine + 2-Oxoglutarate <=> 3-Phosphonooxypyruvate + L-Glutamate  (inside)
   Genes: TGME49_218780
   KEGG R04173

19. ATP + L-Glutamate <=> ADP + L-Glutamyl 5-phosphate, EC 2.7.2.11
   L-Glutamate + ATP <=> L-Glutamyl 5-phosphate + ADP  (inside)
   Genes: TGME49_265010
   KEGG R00239

20. L-Glutamate 5-semialdehyde + Orthophosphate + NADP+ <=> L-Glutamyl 5-phosphate + NADPH + H+, EC 1.2.1.41
   L-Glutamate 5-semialdehyde + NADP+ + Orthophosphate <=> H+ + L-Glutamyl 5-phosphate + NADPH  (inside)
   Genes: TGME49_270550
   KEGG R03313

21. L-Isoleucine + 2-Oxoglutarate <=> (S)-3-Methyl-2-oxopentanoic acid + L-Glutamate, EC 2.6.1.42
   L-Isoleucine + 2-Oxoglutarate <=> L-Glutamate + (S)-3-Methyl-2-oxopentanoic acid  (inside)
   Genes: TGME49_297850
   KEGG R02199

22. ATP + L-Glutamate + Ammonia <=> ADP + Orthophosphate + L-Glutamine, EC 6.3.1.2
   L-Glutamate + Ammonia + ATP <=> ADP + Orthophosphate + L-Glutamine  (inside)
   Genes: TGME49_273490
   KEGG R00253

23. 3-Phospho-D-glycerate + NAD+ <=> 3-Phosphonooxypyruvate + NADH + H+, EC 1.1.1.95
   NAD+ + 3-Phospho-D-glycerate <=> 3-Phosphonooxypyruvate + H+ + NADH  (inside)
   Genes: TGME49_239820
   KEGG R01513

24. 2-Phospho-D-glycerate <=> 3-Phospho-D-glycerate, EC 5.4.2.12, 5.4.2.11
   2-Phospho-D-glycerate <=> 3-Phospho-D-glycerate  (inside)
   Genes: PGMII
   KEGG R01518

25. ATP + 3-Phospho-D-glycerate <=> ADP + 3-Phospho-D-glyceroyl phosphate, EC 2.7.2.3
   ATP + 3-Phospho-D-glycerate <=> ADP + 3-Phospho-D-glyceroyl phosphate  (inside)
   Genes: PGKII or PGKI
   KEGG R01512

26. D-Glyceraldehyde 3-phosphate + Orthophosphate + NAD+ <=> 3-Phospho-D-glyceroyl phosphate + NADH + H+, EC 1.2.1.59, 1.2.1.12
   NAD+ + Orthophosphate + D-Glyceraldehyde 3-phosphate <=> H+ + NADH + 3-Phospho-D-glyceroyl phosphate  (inside)
   Genes: GAPDH2 or GAPDH1
   KEGG R01061

27. O-Phospho-L-serine + Hydrogen sulfide <=> L-Cysteine + Orthophosphate, EC 2.5.1.65, 2.5.1.47
   Hydrogen sulfide + O-Phospho-L-serine <=> L-Cysteine + Orthophosphate  (inside)
   Genes: TGME49_278910
   KEGG R07274

28. L-Cystathionine + H2O <=> L-Cysteine + Ammonia + 2-Oxobutanoate, EC 4.4.1.1
   H2O + L-Cystathionine <=> 2-Oxobutanoate + Ammonia + L-Cysteine  (inside)
   Genes: TGME49_312930
   KEGG R01001

29. O-Acetyl-L-serine + Hydrogen sulfide <=> L-Cysteine + Acetate, EC 2.5.1.65, 2.5.1.47
   Hydrogen sulfide + O-Acetyl-L-serine <=> Acetate + L-Cysteine  (inside)
   Genes: TGME49_259180 or TGME49_312930 or TGME49_278910
   KEGG R00897

30. beta-D-Fructose 1,6-bisphosphate <=> Glycerone phosphate + D-Glyceraldehyde 3-phosphate, EC 4.1.2.13
   beta-D-Fructose 1,6-bisphosphate <=> Glycerone phosphate + D-Glyceraldehyde 3-phosphate  (inside)
   Genes: TGME49_321900 or TGME49_236050 or TGME49_236040
   KEGG R01070

31. D-Glyceraldehyde 3-phosphate <=> Glycerone phosphate, EC 5.3.1.1
   D-Glyceraldehyde 3-phosphate <=> Glycerone phosphate  (inside)
   Genes: TPI-II or TPI-I
   KEGG R01015

32. Sedoheptulose 7-phosphate + D-Glyceraldehyde 3-phosphate <=> D-Erythrose 4-phosphate + beta-D-Fructose 6-phosphate, EC 2.2.1.2
   Sedoheptulose 7-phosphate + D-Glyceraldehyde 3-phosphate <=> beta-D-Fructose 6-phosphate + D-Erythrose 4-phosphate  (inside)
   Genes: TGME49_229360
   KEGG R01827

33. beta-D-Fructose 6-phosphate + D-Glyceraldehyde 3-phosphate <=> D-Erythrose 4-phosphate + D-Xylulose 5-phosphate, EC 2.2.1.1
   beta-D-Fructose 6-phosphate + D-Glyceraldehyde 3-phosphate <=> D-Xylulose 5-phosphate + D-Erythrose 4-phosphate  (inside)
   Genes: TGME49_318310 or TGME49_318300
   KEGG R01830

34. D-Ribulose 5-phosphate <=> D-Xylulose 5-phosphate, EC 5.1.3.1
   D-Ribulose 5-phosphate <=> D-Xylulose 5-phosphate  (inside)
   Genes: TGME49_247670
   KEGG R01529

35. Sedoheptulose 7-phosphate + D-Glyceraldehyde 3-phosphate <=> D-Ribose 5-phosphate + D-Xylulose 5-phosphate, EC 2.2.1.1
   Sedoheptulose 7-phosphate + D-Glyceraldehyde 3-phosphate <=> D-Xylulose 5-phosphate + D-Ribose 5-phosphate  (inside)
   Genes: TGME49_318310
   KEGG R01641

36. D-Ribose 5-phosphate <=> D-Ribulose 5-phosphate, EC 5.3.1.6
   D-Ribose 5-phosphate <=> D-Ribulose 5-phosphate  (inside)
   Genes: TGME49_239310
   KEGG R01056

37. ATP + D-Ribose 5-phosphate <=> AMP + 5-Phospho-alpha-D-ribose 1-diphosphate, EC 2.7.6.1
   ATP + D-Ribose 5-phosphate <=> AMP + 5-Phospho-alpha-D-ribose 1-diphosphate  (inside)
   Genes: TGME49_284580 or TGME49_220100
   KEGG R01049

38. ATP + L-Homoserine <=> ADP + O-Phospho-L-homoserine, EC 2.7.1.39
   ATP + L-Homoserine <=> ADP + O-Phospho-L-homoserine  (inside)
   Genes: TGME49_216640
   KEGG R01771

39. O-Phospho-L-homoserine + H2O <=> L-Threonine + Orthophosphate, EC 4.2.3.1
   H2O + O-Phospho-L-homoserine <=> L-Threonine + Orthophosphate  (inside)
   Genes: TGME49_220840
   KEGG R01466

40. 5-O-(1-Carboxyvinyl)-3-phosphoshikimate <=> Chorismate + Orthophosphate, EC 4.2.3.5
   5-O-(1-Carboxyvinyl)-3-phosphoshikimate <=> Chorismate + Orthophosphate  (inside)
   Genes: TGME49_201380
   KEGG R01714

41. L-Aspartate 4-semialdehyde + Orthophosphate + NADP+ <=> 4-Phospho-L-aspartate + NADPH + H+, EC 1.2.1.11
   NADP+ + L-Aspartate 4-semialdehyde + Orthophosphate <=> H+ + 4-Phospho-L-aspartate + NADPH  (inside)
   Genes: TGME49_205420
   KEGG R02291

42. ATP + L-Aspartate <=> ADP + 4-Phospho-L-aspartate, EC 2.7.2.4
   L-Aspartate + ATP <=> ADP + 4-Phospho-L-aspartate  (inside)
   Genes: TGME49_227090
   KEGG R00480

43. Orthophosphate + Diphosphate + S-Adenosyl-L-methionine <=> ATP + L-Methionine + H2O, EC 2.5.1.6
   Diphosphate + S-Adenosyl-L-methionine + Orthophosphate <=> H2O + L-Methionine + ATP  (inside)
   Genes: TGME49_240690
   KEGG R00177

44. meso-2,6-Diaminoheptanedioate <=> L-Lysine + CO2, EC 4.1.1.20
   meso-2,6-Diaminoheptanedioate <=> L-Lysine + CO2  (inside)
   Genes: TGME49_278740
   KEGG R00451

45. 1-(2-Carboxyphenylamino)-1-deoxy-D-ribulose 5-phosphate <=> Indoleglycerol phosphate + CO2 + H2O, EC 4.1.1.48
   1-(2-Carboxyphenylamino)-1-deoxy-D-ribulose 5-phosphate <=> H2O + Indoleglycerol phosphate + CO2  (inside)
   Genes: TGME49_207180
   KEGG R03508

46. 5,10-Methylenetetrahydrofolate + Glycine + H2O <=> Tetrahydrofolate + L-Serine, EC 2.1.2.1
   Glycine + H2O + 5,10-Methylenetetrahydrofolate <=> L-Serine + Tetrahydrofolate  (inside)
   Genes: TGME49_234190
   KEGG R00945

47. O-Phospho-L-serine + H2O <=> L-Serine + Orthophosphate, EC 3.1.3.3
   H2O + O-Phospho-L-serine <=> L-Serine + Orthophosphate  (inside)
   Genes: TGME49_222900
   KEGG R00582

48. L-Serine + L-Homocysteine <=> L-Cystathionine + H2O, EC 4.2.1.22
   L-Serine + L-Homocysteine <=> H2O + L-Cystathionine  (inside)
   Genes: TGME49_259180 or TGME49_278910
   KEGG R01290

49. Citrate <=> Isocitrate, EC 4.2.1.3
   Citrate <=> Isocitrate  (inside)
   Genes: TGME49_226730
   KEGG R01324

50. Isocitrate + NADP+ <=> 2-Oxoglutarate + CO2 + NADPH + H+, EC 1.1.1.42
   NADP+ + Isocitrate <=> H+ + NADPH + 2-Oxoglutarate + CO2  (inside)
   Genes: TGME49_266760 or TGME49_313140
   KEGG R00267

51. L-Proline + NADP+ <=> (S)-1-Pyrroline-5-carboxylate + NADPH + H+, EC 1.5.1.2
   NADP+ + L-Proline <=> H+ + NADPH + (S)-1-Pyrroline-5-carboxylate  (inside)
   Genes: TGME49_236070
   KEGG R01251

52. L-Proline + NAD+ <=> (S)-1-Pyrroline-5-carboxylate + NADH + H+, EC 1.5.1.2
   NAD+ + L-Proline <=> H+ + NADH + (S)-1-Pyrroline-5-carboxylate  (inside)
   Genes: TGME49_236070 or TGME49_271610
   KEGG R01248

53. Tetrahydrobiopterin + L-Phenylalanine + Oxygen <=> Dihydrobiopterin + L-Tyrosine + H2O, EC 1.14.16.1
   Oxygen + Tetrahydrobiopterin + L-Phenylalanine <=> H2O + L-Tyrosine + Dihydrobiopterin  (inside)
   Genes: AAH1 or AAH2 or TGME49_212710
   KEGG R01795

54. (2R,3S)-3-Isopropylmalate <=> alpha-Isopropylmalate, EC 4.2.1.33
   (2R,3S)-3-Isopropylmalate <=> alpha-Isopropylmalate  (inside)
   Genes: TGME49_203900
   KEGG R10170

Genes: TGME49_253430, PGMII, TGME49_310680, TGME49_314295, TGME49_248600, TGME49_270550, TGME49_297850, TGME49_278910, TPI-II, TPI-I, TGME49_321900, TGME49_236050, TGME49_236040, TGME49_284190, TGME49_229360, TGME49_239310, TGME49_216640, TGME49_307040, TGME49_239820, TGME49_201380, PGKII, PGKI, TGME49_247670, TGME49_205420, TGME49_318310, TGME49_240690, TGME49_278740, TGME49_207180, TGME49_234190, TGME49_268850, TGME49_268860, TGME49_221260, TGME49_226730, TGME49_243680, TGME49_220840, TGME49_318300, TGME49_236070, PYKII, PYKI, TGME49_312930, TGME49_264030, AAH1, AAH2, TGME49_212710, TGME49_218780, TGME49_271610, TGME49_227090, TGME49_259180, TGME49_203900, TGME49_265010, TGME49_242300, TGME49_222900, GAPDH2, GAPDH1, TGME49_266760, TGME49_313140, TGME49_284580, TGME49_220100, TGME49_273490

Subsystem: Biosynthesis of amino acids